Model Exported from COBRA Toolbox (emilpaulitz/PCM): HCN detoxification
Organism: Arabidopsis thaliana
3 reactions and 6 genes.

1. L-cysteine hydrogen-sulfide-lyase (adding HCN) (R03524), EC 4.4.1.9
   Cysteine + Hydrogen cyanide ⇌ H+, proton + Hydrosulfide + 3-Cyano-L-alanine  (chloroplast)
   Genes: Potri.002G160800 or Potri.014G086300
   Note: Evidence and GPR from Uniprot or BRENDA

2. L-asparagine hydro-lyase (3-cyanoalanine-forming) (R01267), EC 3.5.5.4, 4.2.1.65
   H2O, water + 3-Cyano-L-alanine → L-Asparagine  (chloroplast)
   Genes: Potri.004G199600 or Potri.006G207700 or Potri.009G161001 or Potri.016G074200
   Note: Evidence and GPR from Uniprot or BRENDA

Boundary reactions, chloroplast, both ways: Hydrogen cyanide.